Glycerophospholipid metabolism in Enterococcus faecium CRL1879
Subsystem of AGORA2 Enterococcus faecium CRL1879, a genome-scale metabolic model of Enterococcus faecium CRL1879, version 2.01. It holds 112 reactions and 17 genes.

1. 14-methyl-hexa-decanoyl-ACP[acyl-carrier-protein] transferase (AIHPDCOATA), EC 2.3.1.180
   14-methyl-hexa-decanoyl-ACP + Coenzyme A <-> acyl carrier protein + fa12coa,Anteiso-C17:0 CoA Anteisoheptadecanoyl-CoA  (cytosol)
   Genes: I131_10275

2. 2-methylbutanoyl-CoA[acyl-carrier-protein] transferase (2MBCOATA), EC 2.3.1.180
   2-methylbutanoyl-CoA(4-) + acyl carrier protein <-> 2-methylbutanoyl-ACP,2-methylbutyryl-ACP + Coenzyme A  (cytosol)
   Genes: I131_10275

3. 12-methyl-tetra-decanoyl-ACP[acyl-carrier-protein] transferase (AIPDCOATA), EC 2.3.1.180
   12-methyl-tetra-decanoyl-ACP + Coenzyme A <-> acyl carrier protein + fa4coa,Anteiso-C15:0 CoA Anteisopentadecanoyl-CoA  (cytosol)
   Genes: I131_10275

4. 2-methylpropionyl-CoA[acyl-carrier-protein] transferase (IBCOATA), EC 2.3.1.180
   acyl carrier protein + isobutyryl-CoA(4-) <-> 2-methylpropionyl-ACP,isobutyryl-ACP + Coenzyme A  (cytosol)
   Genes: I131_10275

5. 14-methyl-pentadecanoyl-ACP[acyl-carrier-protein] transferase (IHDCOATA), EC 2.3.1.180
   14-methyl-pentadecanoyl-ACP + Coenzyme A <-> acyl carrier protein + fa6coa,Iso-C16:0 CoA Isohexadecanoyl-CoA  (cytosol)
   Genes: I131_10275

6. 15-methyl-hexa-decanoyl-ACP[acyl-carrier-protein] transferase (IHPDCOATA), EC 2.3.1.180
   15-methyl-hexa-decanoyl-ACP + Coenzyme A <-> acyl carrier protein + fa11coa, Iso-C17:0 CoA Isoheptadecanoyl-CoA  (cytosol)
   Genes: I131_10275

7. 13-methyl-tetra-decanoyl-ACP[acyl-carrier-protein] transferase (IPDCOATA), EC 2.3.1.180
   13-methyl-tetra-decanoyl-ACP + Coenzyme A <-> acyl carrier protein + fa3coa,Iso-C15:0 CoA Isopentadecanoyl-CoA  (cytosol)
   Genes: I131_10275

8. 12-methyl-tridecanoyl-ACP[acyl-carrier-protein] transferase (ITDCOATA), EC 2.3.1.180
   12-methyl-tridecanoyl-ACP + Coenzyme A <-> acyl carrier protein + fa1coa,Iso-C14:0 CoA Isotetradecanoyl-CoA  (cytosol)
   Genes: I131_10275

9. 3-methylbutanoyl-CoA[acyl-carrier-protein] transferase (IVCOATA), EC 2.3.1.180
   acyl carrier protein + Isovaleryl-CoA <-> 3-methylbutanoyl-ACP,isovaleryl-ACP + Coenzyme A  (cytosol)
   Genes: I131_10275

10. hexadecanoyl-ACP[acyl-carrier-protein] transferase (PMTCOATA), EC 2.3.1.180
   Coenzyme A + Palmitoyl-ACP (n-C16:0ACP) <-> acyl carrier protein + Palmitoyl-CoA (n-C16:0CoA)  (cytosol)
   Genes: I131_10275

11. stearyl-ACP[acyl-carrier-protein] transferase (STCOATA), EC 2.3.1.180
   Coenzyme A + Octadecanoyl-ACP (n-C18:0ACP) <-> acyl carrier protein + Stearoyl-CoA (n-C18:0CoA)  (cytosol)
   Genes: I131_10275

12. tetradecanoyl-ACP[acyl-carrier-protein] transferase (TDCOATA), EC 2.3.1.180
   Coenzyme A + Myristoyl-ACP (n-C14:0ACP) <-> acyl carrier protein + Tetradecanoyl-CoA (n-C14:0CoA)  (cytosol)
   Genes: I131_10275

13. myristoyl-1-acylglycerol-3-phosphate O-acyltransferase (ACOAAGPAT140), EC 2.3.1.51
   1-tetradecanoyl-sn-glycerol 3-phosphate + Tetradecanoyl-CoA (n-C14:0CoA) -> Coenzyme A + 1,2-ditetradecanoyl-sn-glycerol 3-phosphate  (cytosol)
   Genes: I131_04200

14. CDP-diacylglycerol synthetase (n-C14:0) (DASYN140), EC 2.7.7.41
   CTP + proton + 1,2-ditetradecanoyl-sn-glycerol 3-phosphate -> CDP-1,2-ditetradecanoylglycerol + Diphosphate  (cytosol)
   Genes: I131_10575

15. Phosphatidylglycerol synthase (n-C14:0) (PGSA140), EC 2.7.8.5
   CDP-1,2-ditetradecanoylglycerol + Glycerol 3-phosphate -> CMP + proton + Phosphatidylglycerophosphate (ditetradecanoyl, n-C14:0)  (cytosol)
   Genes: I131_02350 or I131_14090

16. stearoyl-1-acylglycerol-3-phosphate O-acyltransferase (ACOAAGPAT180), EC 2.3.1.51
   1-octadecanoyl-sn-glycerol 3-phosphate + Stearoyl-CoA (n-C18:0CoA) -> Coenzyme A + 1,2-dioctadecanoyl-sn-glycerol 3-phosphate  (cytosol)
   Genes: I131_04200

17. CDP-diacylglycerol synthetase (n-C18:0) (DASYN180), EC 2.7.7.41
   CTP + proton + 1,2-dioctadecanoyl-sn-glycerol 3-phosphate -> CDP-1,2-dioctadecanoylglycerol + Diphosphate  (cytosol)
   Genes: I131_10575

18. Phosphatidylglycerol synthase (n-C18:0) (PGSA180), EC 2.7.8.5
   CDP-1,2-dioctadecanoylglycerol + Glycerol 3-phosphate -> CMP + proton + Phosphatidylglycerophosphate (dioctadecanoyl, n-C18:0)  (cytosol)
   Genes: I131_02350 or I131_14090

19. phosphatidylglycerol phosphate phosphatase (n-C18:0) (PGPP180), EC 3.1.3.27
   Water + Phosphatidylglycerophosphate (dioctadecanoyl, n-C18:0) -> Phosphatidylglycerol (dioctadecanoyl, n-C18:0) + hydrogenphosphate  (cytosol)

20. stearoyl-cardiolipin synthase (CLPNS180), EC 2.7.8.-
   2 Phosphatidylglycerol (dioctadecanoyl, n-C18:0) <-> cardiolipin (tetraoctadecanoyl, n-C18:0) + Glycerol  (cytosol)
   Genes: I131_05195

21. myristoyl-cardiolipin synthase (CLPNS140), EC 2.7.8.-
   2 Phosphatidylglycerol (ditetradecanoyl, n-C14:0) <-> cardiolipin (tetratetradecanoyl, n-C14:0) + Glycerol  (cytosol)
   Genes: I131_05195

22. palmitoyl-cardiolipin synthase (CLPNS160), EC 2.7.8.-
   2 Phosphatidylglycerol (dihexadecanoyl, n-C16:0) <-> cardiolipin (tetrahexadecanoyl, n-C16:0) + Glycerol  (cytosol)
   Genes: I131_05195

23. anteisopentadecanoyl-cardiolipin synthase (CLPNSAI15), EC 2.7.8.-
   2 Phosphatidylglycerol (12-methyl-tetradecanoyl, anteiso-C15) <-> cardiolipin (12-methyl-tetradecanoyl, anteiso-C15) + Glycerol  (cytosol)
   Genes: I131_05195

24. anteisoheptadecanoyl-cardiolipin synthase (CLPNSAI17), EC 2.7.8.-
   2 Phosphatidylglycerol (14-methyl-hexadecanoyl, anteiso-C17) <-> cardiolipin (14-methyl-hexadecanoyl, anteiso-C17) + Glycerol  (cytosol)
   Genes: I131_05195

25. isotetradecanoyl-cardiolipin synthase (CLPNSI14), EC 2.7.8.-
   2 Phosphatidylglycerol (12-methyltridecanoyl, iso-C14) <-> cardiolipin (12-methyl-tridecanoyl, iso-C14) + Glycerol  (cytosol)
   Genes: I131_05195

26. isopentadecanoyl-cardiolipin synthase (CLPNSI15), EC 2.7.8.-
   2 Phosphatidylglycerol (13-methyltetradecanoyl, iso-C15) <-> cardiolipin (13-methyl-tetradecanoyl, iso-C15) + Glycerol  (cytosol)
   Genes: I131_05195

27. isohexadecanoyl-cardiolipin synthase (CLPNSI16), EC 2.7.8.-
   2 Phosphatidylglycerol (14-methylpentadecanoyl, iso-C16) <-> cardiolipin (14-methyl-pentadecanoyl, iso-C16) + Glycerol  (cytosol)
   Genes: I131_05195

28. isoheptadecanoyl-cardiolipin synthase (CLPNSI17), EC 2.7.8.-
   2 Phosphatidylglycerol (15-methyl-hexadecanoyl, iso-C17) <-> cardiolipin (15-methyl-hexadecanoyl, iso-C17) + Glycerol  (cytosol)
   Genes: I131_05195

29. Glycerol dehydrogenase (GLYCDx), EC 1.1.1.6
   Glycerol + Nicotinamide adenine dinucleotide -> glycerone + proton + Nicotinamide adenine dinucleotide - reduced  (cytosol)
   Genes: I131_00850 or I131_05080

30. Glycerol Kinase (GLYK), EC 2.7.1.30
   ATP + Glycerol -> ADP + Glycerol 3-phosphate + proton  (cytosol)
   Genes: I131_14065

31. glycerol-3-phosphate acyltransferase (C12:0) (G3PAT120), EC 2.3.1.15
   Dodecanoyl-ACP (n-C12:0ACP) + Glycerol 3-phosphate -> 1-acyl-sn-glycerol 3-phosphate(2-) + acyl carrier protein  (cytosol)
   Genes: I131_09835 and I131_12875

32. 1-tetradecanoyl-sn-glycerol 3-phosphate O-acyltransferase (n-C12:0) (AGPAT120), EC 2.3.1.51
   1-acyl-sn-glycerol 3-phosphate(2-) + Dodecanoyl-ACP (n-C12:0ACP) -> acyl carrier protein + 1,2-didodecanoyl-sn-glycerol 3-phosphate  (cytosol)
   Genes: I131_04200

33. CDP-diacylglycerol synthetase (n-C12:0) (DASYN120), EC 2.7.7.41
   CTP + proton + 1,2-didodecanoyl-sn-glycerol 3-phosphate -> CDP-1,2-didodecanoylglycerol + Diphosphate  (cytosol)
   Genes: I131_10575

34. Phosphatidylglycerol synthase (n-C12:0) (PGSA120), EC 2.7.8.5
   CDP-1,2-didodecanoylglycerol + Glycerol 3-phosphate -> CMP + proton + Phosphatidylglycerophosphate (didodecanoyl, n-C12:0)  (cytosol)
   Genes: I131_02350 or I131_14090

35. glycerol-3-phosphate acyltransferase (C14:0) (G3PAT140), EC 2.3.1.15
   Glycerol 3-phosphate + Myristoyl-ACP (n-C14:0ACP) -> 1-tetradecanoyl-sn-glycerol 3-phosphate + acyl carrier protein  (cytosol)
   Genes: I131_09835 and I131_12875

36. 1-tetradecanoyl-sn-glycerol 3-phosphate O-acyltransferase (n-C14:0) (AGPAT140), EC 2.3.1.51
   1-tetradecanoyl-sn-glycerol 3-phosphate + Myristoyl-ACP (n-C14:0ACP) -> acyl carrier protein + 1,2-ditetradecanoyl-sn-glycerol 3-phosphate  (cytosol)
   Genes: I131_04200

37. glycerol-3-phosphate acyltransferase (C14:1) (G3PAT141), EC 2.3.1.15
   Glycerol 3-phosphate + cis-tetradec-7-enoyl-[acyl-carrier protein] (n-C14:1) -> 1-tetradec-7-enoyl-sn-glycerol 3-phosphate + acyl carrier protein  (cytosol)
   Genes: I131_12875 and I131_09835

38. 1-tetradec-7-enoyl-sn-glycerol 3-phosphate O-acyltransferase (n-C14:1) (AGPAT141), EC 2.3.1.51
   1-tetradec-7-enoyl-sn-glycerol 3-phosphate + cis-tetradec-7-enoyl-[acyl-carrier protein] (n-C14:1) -> acyl carrier protein + 1,2-ditetradec-7-enoyl-sn-glycerol 3-phosphate  (cytosol)
   Genes: I131_04200

39. CDP-diacylglycerol synthetase (n-C14:1) (DASYN141), EC 2.7.7.41
   CTP + proton + 1,2-ditetradec-7-enoyl-sn-glycerol 3-phosphate -> CDP-1,2-ditetradec-7-enoylglycerol + Diphosphate  (cytosol)
   Genes: I131_10575

40. Phosphatidylglycerol synthase (n-C14:1) (PGSA141), EC 2.7.8.5
   CDP-1,2-ditetradec-7-enoylglycerol + Glycerol 3-phosphate -> CMP + proton + Phosphatidylglycerophosphate (ditetradec-7-enoyl, n-C14:1)  (cytosol)
   Genes: I131_14090 or I131_02350

41. glycerol-3-phosphate acyltransferase (C16:0) (G3PAT160), EC 2.3.1.15
   Glycerol 3-phosphate + Palmitoyl-ACP (n-C16:0ACP) -> 1-hexadecanoyl-sn-glycerol 3-phosphate + acyl carrier protein  (cytosol)
   Genes: I131_12875 and I131_09835

42. palmitoyl-1-acylglycerol-3-phosphate O-acyltransferase (ACOAAGPAT160), EC 2.3.1.51
   1-hexadecanoyl-sn-glycerol 3-phosphate + Palmitoyl-CoA (n-C16:0CoA) -> Coenzyme A + 1,2-dihexadecanoyl-sn-glycerol 3-phosphate  (cytosol)
   Genes: I131_04200

43. CDP-diacylglycerol synthetase (n-C16:0) (DASYN160), EC 2.7.7.41
   CTP + proton + 1,2-dihexadecanoyl-sn-glycerol 3-phosphate -> CDP-1,2-dihexadecanoylglycerol + Diphosphate  (cytosol)
   Genes: I131_10575

44. Phosphatidylglycerol synthase (n-C16:0) (PGSA160), EC 2.7.8.5
   CDP-1,2-dihexadecanoylglycerol + Glycerol 3-phosphate -> CMP + proton + Phosphatidylglycerophosphate (dihexadecanoyl, n-C16:0)  (cytosol)
   Genes: I131_02350 or I131_14090

45. 1-hexadecanoyl-sn-glycerol 3-phosphate O-acyltransferase (n-C16:0) (AGPAT160), EC 2.3.1.51
   1-hexadecanoyl-sn-glycerol 3-phosphate + Palmitoyl-ACP (n-C16:0ACP) -> acyl carrier protein + 1,2-dihexadecanoyl-sn-glycerol 3-phosphate  (cytosol)
   Genes: I131_04200

46. glycerol-3-phosphate acyltransferase (C16:1) (G3PAT161), EC 2.3.1.15
   Glycerol 3-phosphate + cis-hexadec-9-enoyl-[acyl-carrier protein] (n-C16:1) -> 1-hexadec-9-enoyl-sn-glycerol 3-phosphate + acyl carrier protein  (cytosol)
   Genes: I131_09835 and I131_12875

47. 1-hexadec-7-enoyl-sn-glycerol 3-phosphate O-acyltransferase (n-C16:1) (AGPAT161), EC 2.3.1.51
   1-hexadec-9-enoyl-sn-glycerol 3-phosphate + cis-hexadec-9-enoyl-[acyl-carrier protein] (n-C16:1) -> acyl carrier protein + 1,2-dihexadec-9-enoyl-sn-glycerol 3-phosphate  (cytosol)
   Genes: I131_04200

48. CDP-diacylglycerol synthetase (n-C16:1) (DASYN161), EC 2.7.7.41
   CTP + proton + 1,2-dihexadec-9-enoyl-sn-glycerol 3-phosphate -> CDP-1,2-dihexadec-9-enoylglycerol + Diphosphate  (cytosol)
   Genes: I131_10575

49. Phosphatidylglycerol synthase (n-C16:1) (PGSA161), EC 2.7.8.5
   CDP-1,2-dihexadec-9-enoylglycerol + Glycerol 3-phosphate -> CMP + proton + Phosphatidylglycerophosphate (dihexadec-9-enoyl, n-C16:1)  (cytosol)
   Genes: I131_14090 or I131_02350

50. glycerol-3-phosphate acyltransferase (C18:0) (G3PAT180), EC 2.3.1.15
   Glycerol 3-phosphate + Octadecanoyl-ACP (n-C18:0ACP) -> 1-octadecanoyl-sn-glycerol 3-phosphate + acyl carrier protein  (cytosol)
   Genes: I131_12875 and I131_09835

51. 1-octadecanoyl-sn-glycerol 3-phosphate O-acyltransferase (n-C18:0) (AGPAT180), EC 2.3.1.51
   1-octadecanoyl-sn-glycerol 3-phosphate + Octadecanoyl-ACP (n-C18:0ACP) -> acyl carrier protein + 1,2-dioctadecanoyl-sn-glycerol 3-phosphate  (cytosol)
   Genes: I131_04200

52. glycerol-3-phosphate acyltransferase (C18:1) (G3PAT181), EC 2.3.1.15
   Glycerol 3-phosphate + cis-octadec-11-enoyl-[acyl-carrier protein] (n-C18:1) -> 1-octadec-11-enoyl-sn-glycerol 3-phosphate + acyl carrier protein  (cytosol)
   Genes: I131_09835 and I131_12875

53. 1-octadec-7-enoyl-sn-glycerol 3-phosphate O-acyltransferase (n-C18:1) (AGPAT181), EC 2.3.1.51
   1-octadec-11-enoyl-sn-glycerol 3-phosphate + cis-octadec-11-enoyl-[acyl-carrier protein] (n-C18:1) -> acyl carrier protein + 1,2-dioctadec-11-enoyl-sn-glycerol 3-phosphate  (cytosol)
   Genes: I131_04200

54. CDP-diacylglycerol synthetase (n-C18:1) (DASYN181), EC 2.7.7.41
   CTP + proton + 1,2-dioctadec-11-enoyl-sn-glycerol 3-phosphate -> CDP-1,2-dioctadec-11-enoylglycerol + Diphosphate  (cytosol)
   Genes: I131_10575

55. Phosphatidylglycerol synthase (n-C18:1) (PGSA181), EC 2.7.8.5
   CDP-1,2-dioctadec-11-enoylglycerol + Glycerol 3-phosphate -> CMP + proton + Phosphatidylglycerophosphate (dioctadec-11-enoyl, n-C18:1)  (cytosol)
   Genes: I131_02350 or I131_14090

56. anteisopentadecanoyl-glycerol-3-phosphate O-acyltransferase (G3PATAI15), EC 2.3.1.15
   fa4coa,Anteiso-C15:0 CoA Anteisopentadecanoyl-CoA + Glycerol 3-phosphate + proton -> 1-anteisopentadecanoyl-sn-glycerol 3-phosphate (12-methyl-tetradecanoyl, anteiso-C15) + Coenzyme A  (cytosol)
   Genes: I131_09835 and I131_12875

57. anteisopentadecanoyl-1-acylglycerol-3-phosphate O-acyltransferase (ACOAAGPATAI15), EC 2.3.1.51
   1-anteisopentadecanoyl-sn-glycerol 3-phosphate (12-methyl-tetradecanoyl, anteiso-C15) + fa4coa,Anteiso-C15:0 CoA Anteisopentadecanoyl-CoA -> Coenzyme A + proton + 1,2-dianteisopentadecanoyl-sn-glycerol 3-phosphate (12-methyl-tetradecanoyl, anteiso-C15)  (cytosol)
   Genes: I131_04200

58. anteisopentadecanoyl-phosphatidate cytidylyltransferase (DASYNAI15), EC 2.7.7.41
   CTP + proton + 1,2-dianteisopentadecanoyl-sn-glycerol 3-phosphate (12-methyl-tetradecanoyl, anteiso-C15) -> CDP-1,2-dianteisopentadecanoylglycerol (12-methyl-tetradecanoyl, anteiso-C15) + Diphosphate  (cytosol)
   Genes: I131_10575

59. anteisopentadecanoyl-CDPdiacylglycerolsn-glycerol-3-phosphate 3-phosphatidyltransferase (PGSAAI15), EC 2.7.8.5
   CDP-1,2-dianteisopentadecanoylglycerol (12-methyl-tetradecanoyl, anteiso-C15) + Glycerol 3-phosphate -> CMP + proton + Phosphatidylglycerophosphate (12-methyl-tetradecanoyl, anteiso-C15)  (cytosol)
   Genes: I131_02350 or I131_14090

60. anteisoheptadecanoyl-glycerol-3-phosphate O-acyltransferase (G3PATAI17), EC 2.3.1.15
   fa12coa,Anteiso-C17:0 CoA Anteisoheptadecanoyl-CoA + Glycerol 3-phosphate -> 1-anteisoheptadecanoyl-sn-glycerol 3-phosphate (14-methyl-hexadecanoyl, anteiso-C17) + Coenzyme A  (cytosol)
   Genes: I131_09835 and I131_12875

61. anteisoheptadecanoyl-1-acylglycerol-3-phosphate O-acyltransferase (ACOAAGPATAI17), EC 2.3.1.51
   1-anteisoheptadecanoyl-sn-glycerol 3-phosphate (14-methyl-hexadecanoyl, anteiso-C17) + fa12coa,Anteiso-C17:0 CoA Anteisoheptadecanoyl-CoA -> Coenzyme A + 1,2-dianteisoheptadecanoyl-sn-glycerol 3-phosphate (14-methyl-hexadecanoyl, anteiso-C17)  (cytosol)
   Genes: I131_04200

62. anteisoheptadecanoyl-phosphatidate cytidylyltransferase (DASYNAI17), EC 2.7.7.41
   CTP + proton + 1,2-dianteisoheptadecanoyl-sn-glycerol 3-phosphate (14-methyl-hexadecanoyl, anteiso-C17) -> CDP-1,2-dianteisoheptadecanoylglycerol (14-methyl-hexadecanoyl, anteiso-C17) + Diphosphate  (cytosol)
   Genes: I131_10575

63. anteisoheptadecanoyl-CDPdiacylglycerolsn-glycerol-3-phosphate 3-phosphatidyltransferase (PGSAAI17), EC 2.7.8.5
   CDP-1,2-dianteisoheptadecanoylglycerol (14-methyl-hexadecanoyl, anteiso-C17) + Glycerol 3-phosphate -> CMP + proton + Phosphatidylglycerophosphate (14-methyl-hexadecanoyl, anteiso-C17)  (cytosol)
   Genes: I131_14090 or I131_02350

64. anteisoheptadecanoyl-Phosphatidylglycerophosphate phosphohydrolase (PGPPAI17), EC 3.1.3.27
   Water + Phosphatidylglycerophosphate (14-methyl-hexadecanoyl, anteiso-C17) -> Phosphatidylglycerol (14-methyl-hexadecanoyl, anteiso-C17) + hydrogenphosphate  (cytosol)

65. anteisoheptadecanoyl-CDPdiacylglycerol-serine O-phosphatidyltransferase (PSSAAI17), EC 2.7.8.8
   CDP-1,2-dianteisoheptadecanoylglycerol (14-methyl-hexadecanoyl, anteiso-C17) + L-serine -> CMP + proton + Phosphatidylserine (14-methyl-hexadecanoyl, anteiso-C17)  (cytosol)

66. anteisoheptadecanoyl-phosphatidylserine decarboxylase (PSDAI17), EC 4.1.1.65
   proton + Phosphatidylserine (14-methyl-hexadecanoyl, anteiso-C17) -> Carbon dioxide + Phosphatidylethanolamine (14-methyl-hexadecanoyl, anteiso-C17)  (cytosol)

67. anteisoheptadecanoyl-phosphatidic acid phosphatase (PAAI17P), EC 3.1.3.4
   Water + 1,2-dianteisoheptadecanoyl-sn-glycerol 3-phosphate (14-methyl-hexadecanoyl, anteiso-C17) -> 1,2-Dianteisoheptadecanoyl-sn-glycerol + hydrogenphosphate  (cytosol)

68. anteisoheptadecanoyl-UDP-glucosyltransferase (monoglucosyl) (AIHDUDPMG)
   1,2-Dianteisoheptadecanoyl-sn-glycerol + UDPglucose <-> proton + Monoglucosyl-1,2 dianteisoheptadecanoylglycerol + UDP  (cytosol)

69. anteisoheptadecanoyl-UDP-glucosyltransferase (diglucosyl) (AIHDUPDG)
   Monoglucosyl-1,2 dianteisoheptadecanoylglycerol + UDPglucose <-> Diglucosyl-1,2 dianteisoheptadecanoylglycerol + proton + UDP  (cytosol)

70. anteisoheptadecanoyl-Diacylglycerol kinase (IAHDGK), EC 2.7.1.107
   1,2-Dianteisoheptadecanoyl-sn-glycerol + ATP -> ADP + proton + 1,2-dianteisoheptadecanoyl-sn-glycerol 3-phosphate (14-methyl-hexadecanoyl, anteiso-C17)  (cytosol)
   Genes: I131_11140

71. isotetradecanoyl-glycerol-3-phosphate O-acyltransferase (G3PATI14), EC 2.3.1.15
   Glycerol 3-phosphate + proton + fa1coa,Iso-C14:0 CoA Isotetradecanoyl-CoA -> 1-isotetradecanoyl-sn-glycerol 3-phosphate (12-methyl-tridecanoyl, iso-C14) + Coenzyme A  (cytosol)
   Genes: I131_09835 and I131_12875

72. isotetradecanoyl-1-acylglycerol-3-phosphate O-acyltransferase (ACOAAGPATI14), EC 2.3.1.51
   1-isotetradecanoyl-sn-glycerol 3-phosphate (12-methyl-tridecanoyl, iso-C14) + fa1coa,Iso-C14:0 CoA Isotetradecanoyl-CoA -> Coenzyme A + proton + 1,2-diisotetradecanoyl-sn-glycerol 3-phosphate (12-methyl-tridecanoyl, iso-C14)  (cytosol)
   Genes: I131_04200

73. isotetradecanoyl-phosphatidate cytidylyltransferase (DASYNI14), EC 2.7.7.41
   CTP + proton + 1,2-diisotetradecanoyl-sn-glycerol 3-phosphate (12-methyl-tridecanoyl, iso-C14) -> CDP-1,2-diisotetradecanoylglycerol (12-methyl-tridecanoyl, iso-C14) + Diphosphate  (cytosol)
   Genes: I131_10575

74. isotetradecanoyl-CDPdiacylglycerolsn-glycerol-3-phosphate 3-phosphatidyltransferase (PGSAI14), EC 2.7.8.5
   CDP-1,2-diisotetradecanoylglycerol (12-methyl-tridecanoyl, iso-C14) + Glycerol 3-phosphate -> CMP + proton + Phosphatidylglycerophosphate (12-methyltridecanoyl, iso-C14)  (cytosol)
   Genes: I131_02350 or I131_14090

75. isopentadecanoyl-glycerol-3-phosphate O-acyltransferase (G3PATI15), EC 2.3.1.15
   Glycerol 3-phosphate + proton + fa3coa,Iso-C15:0 CoA Isopentadecanoyl-CoA -> 1-isopentadecanoyl-sn-glycerol 3-phosphate (13-methyl-tetradecanoyl, iso-C15) + Coenzyme A  (cytosol)
   Genes: I131_12875 and I131_09835

76. isopentadecanoyl-1-acylglycerol-3-phosphate O-acyltransferase (ACOAAGPATI15), EC 2.3.1.51
   1-isopentadecanoyl-sn-glycerol 3-phosphate (13-methyl-tetradecanoyl, iso-C15) + fa3coa,Iso-C15:0 CoA Isopentadecanoyl-CoA -> Coenzyme A + proton + 1,2-diisopentadecanoyl-sn-glycerol 3-phosphate (13-methyl-tetradecanoyl, iso-C15)  (cytosol)
   Genes: I131_04200

77. isopentadecanoyl-phosphatidate cytidylyltransferase (DASYNI15), EC 2.7.7.41
   CTP + proton + 1,2-diisopentadecanoyl-sn-glycerol 3-phosphate (13-methyl-tetradecanoyl, iso-C15) -> CDP-1,2-diisopentadecanoylglycerol (13-methyl-tetradecanoyl, iso-C15) + Diphosphate  (cytosol)
   Genes: I131_10575

78. isopentadecanoyl-CDPdiacylglycerolsn-glycerol-3-phosphate 3-phosphatidyltransferase (PGSAI15), EC 2.7.8.5
   CDP-1,2-diisopentadecanoylglycerol (13-methyl-tetradecanoyl, iso-C15) + Glycerol 3-phosphate -> CMP + proton + Phosphatidylglycerophosphate (13-methyltetradecanoyl, iso-C15)  (cytosol)
   Genes: I131_14090 or I131_02350

79. isohexadecanoyl-glycerol-3-phosphate O-acyltransferase (G3PATI16), EC 2.3.1.15
   Glycerol 3-phosphate + proton + fa6coa,Iso-C16:0 CoA Isohexadecanoyl-CoA -> 1-isohexadecanoyl-sn-glycerol 3-phosphate (14-methyl-pentadecanoyl, iso-C16) + Coenzyme A  (cytosol)
   Genes: I131_12875 and I131_09835

80. isohexadecanoyl-1-acylglycerol-3-phosphate O-acyltransferase (ACOAAGPATI16), EC 2.3.1.51
   1-isohexadecanoyl-sn-glycerol 3-phosphate (14-methyl-pentadecanoyl, iso-C16) + fa6coa,Iso-C16:0 CoA Isohexadecanoyl-CoA -> Coenzyme A + proton + 1,2-diisohexadecanoyl-sn-glycerol 3-phosphate (14-methyl-pentadecanoyl, iso-C16)  (cytosol)
   Genes: I131_04200

81. isohexadecanoyl-phosphatidate cytidylyltransferase (DASYNI16), EC 2.7.7.41
   CTP + proton + 1,2-diisohexadecanoyl-sn-glycerol 3-phosphate (14-methyl-pentadecanoyl, iso-C16) -> CDP-1,2-diisohexadecanoylglycerol (14-methyl-pentadecanoyl, iso-C16) + Diphosphate  (cytosol)
   Genes: I131_10575

82. isohexadecanoyl-CDPdiacylglycerolsn-glycerol-3-phosphate 3-phosphatidyltransferase (PGSAI16), EC 2.7.8.5
   CDP-1,2-diisohexadecanoylglycerol (14-methyl-pentadecanoyl, iso-C16) + Glycerol 3-phosphate -> CMP + proton + Phosphatidylglycerophosphate (14-methylpentadecanoyl, iso-C16)  (cytosol)
   Genes: I131_02350 or I131_14090

83. isoheptadecanoyl-glycerol-3-phosphate O-acyltransferase (G3PATI17), EC 2.3.1.15
   Glycerol 3-phosphate + fa11coa, Iso-C17:0 CoA Isoheptadecanoyl-CoA -> 1-isoheptadecanoyl-sn-glycerol 3-phosphate (15-methyl-hexadecanoyl, iso-C17) + Coenzyme A  (cytosol)
   Genes: I131_09835 and I131_12875

84. isoheptadecanoyl-1-acylglycerol-3-phosphate O-acyltransferase (ACOAAGPATI17), EC 2.3.1.51
   1-isoheptadecanoyl-sn-glycerol 3-phosphate (15-methyl-hexadecanoyl, iso-C17) + fa11coa, Iso-C17:0 CoA Isoheptadecanoyl-CoA -> Coenzyme A + 1,2-diisoheptadecanoyl-sn-glycerol 3-phosphate (15-methyl-hexadecanoyl, iso-C17)  (cytosol)
   Genes: I131_04200

85. isoheptadecanoyl-phosphatidate cytidylyltransferase (DASYNI17), EC 2.7.7.41
   CTP + proton + 1,2-diisoheptadecanoyl-sn-glycerol 3-phosphate (15-methyl-hexadecanoyl, iso-C17) -> CDP-1,2-diisoheptadecanoylglycerol (15-methyl-hexadecanoyl, iso-C17) + Diphosphate  (cytosol)
   Genes: I131_10575

86. isoheptadecanoyl-CDPdiacylglycerolsn-glycerol-3-phosphate 3-phosphatidyltransferase (PGSAI17), EC 2.7.8.5
   CDP-1,2-diisoheptadecanoylglycerol (15-methyl-hexadecanoyl, iso-C17) + Glycerol 3-phosphate -> CMP + proton + Phosphatidylglycerophosphate (15-methyl-hexadecanoyl, iso-C17)  (cytosol)
   Genes: I131_14090 or I131_02350

87. isoheptadecanoyl-Phosphatidylglycerophosphate phosphohydrolase (PGPPI17), EC 3.1.3.27
   Water + Phosphatidylglycerophosphate (15-methyl-hexadecanoyl, iso-C17) -> Phosphatidylglycerol (15-methyl-hexadecanoyl, iso-C17) + hydrogenphosphate  (cytosol)

88. isoheptadecanoyl-CDPdiacylglycerol-serine O-phosphatidyltransferase (PSSAI17), EC 2.7.8.8
   CDP-1,2-diisoheptadecanoylglycerol (15-methyl-hexadecanoyl, iso-C17) + L-serine -> CMP + proton + Phosphatidylserine (15-methyl-hexadecanoyl, iso-C17)  (cytosol)

89. isoheptadecanoyl-phosphatidylserine decarboxylase (PSDI17), EC 4.1.1.65
   proton + Phosphatidylserine (15-methyl-hexadecanoyl, iso-C17) -> Carbon dioxide + Phosphatidylethanolamine (15-methyl-hexadecanoyl, iso-C17)  (cytosol)

90. isoheptadecanoyl-phosphatidic acid phosphatase (PAI17P), EC 3.1.3.4
   Water + 1,2-diisoheptadecanoyl-sn-glycerol 3-phosphate (15-methyl-hexadecanoyl, iso-C17) -> 1,2-Diisoheptadecanoyl-sn-glycerol + hydrogenphosphate  (cytosol)

91. isoheptadecanoyl-Diacylglycerol kinase (IHDGK), EC 2.7.1.107
   1,2-Diisoheptadecanoyl-sn-glycerol + ATP -> ADP + proton + 1,2-diisoheptadecanoyl-sn-glycerol 3-phosphate (15-methyl-hexadecanoyl, iso-C17)  (cytosol)
   Genes: I131_11140

92. glycerol-3-phosphate cytidylyltransferase (G3PCT), EC 2.7.7.39
   CTP + Glycerol 3-phosphate + proton -> CDPglycerol + Diphosphate  (cytosol)

93. Glycerol-3-Phosphate Dehydrogenase (NAD) (G3PD1), EC 1.1.1.94
   Glycerol 3-phosphate + Nicotinamide adenine dinucleotide <-> Dihydroxyacetone phosphate + proton + Nicotinamide adenine dinucleotide - reduced  (cytosol)
   Genes: I131_06015 or I131_11595

94. glycerol-3-phosphate dehydrogenase (NADP) (G3PD2), EC 1.1.1.94
   Glycerol 3-phosphate + Nicotinamide adenine dinucleotide phosphate -> Dihydroxyacetone phosphate + proton + Nicotinamide adenine dinucleotide phosphate - reduced  (cytosol)
   Genes: I131_11595 or I131_06015

95. glycerol 3 phosphate oxidase (G3PO), EC 1.1.3.21
   Glycerol 3-phosphate + O2 -> Dihydroxyacetone phosphate + Hydrogen peroxide  (cytosol)
   Genes: I131_14070

96. Phosphatidylserine syntase (n-C18:0) (PSSA180), EC 2.7.8.8
   CDP-1,2-dioctadecanoylglycerol + L-serine -> CMP + proton + phosphatidylserine (dioctadecanoyl, n-C18:0)  (cytosol)

97. Phosphatidylserine decarboxylase (n-C18:0) (PSD180), EC 4.1.1.65
   proton + phosphatidylserine (dioctadecanoyl, n-C18:0) -> Carbon dioxide + phosphatidylethanolamine (dioctadecanoyl, n-C18:0)  (cytosol)

98. apolipoprotein N acyl transferase (APAT), EC 2.3.1.-
   Acetyl-CoA + Water + 2,3,4,5-Tetrahydrodipicolinate <-> N Acetyl L 2 amino 6 oxopimelate + Coenzyme A  (cytosol)
   Genes: 1295527.3.2794.peg

99. diacylglycerol kinase (n-C12:0) (DAGK120), EC 2.7.1.107
   1,2-Diacyl-sn-glycerol (didodecanoyl, n-C12:0) + ATP -> ADP + proton + 1,2-didodecanoyl-sn-glycerol 3-phosphate  (cytosol)
   Genes: I131_11140

100. diacylglycerol kinase (n-C14:0) (DAGK140), EC 2.7.1.107
   1,2-Diacyl-sn-glycerol (ditetradecanoyl, n-C14:0) + ATP -> ADP + proton + 1,2-ditetradecanoyl-sn-glycerol 3-phosphate  (cytosol)
   Genes: I131_11140

101. diacylglycerol kinase (n-C14:1) (DAGK141), EC 2.7.1.107
   1,2-Diacyl-sn-glycerol (ditetradec-7-enoyl, n-C14:1) + ATP -> ADP + proton + 1,2-ditetradec-7-enoyl-sn-glycerol 3-phosphate  (cytosol)
   Genes: I131_11140

102. diacylglycerol kinase (n-C16:0) (DAGK160), EC 2.7.1.107
   1,2-Diacyl-sn-glycerol (dihexadecanoyl, n-C16:0) + ATP -> ADP + proton + 1,2-dihexadecanoyl-sn-glycerol 3-phosphate  (cytosol)
   Genes: I131_11140

103. diacylglycerol kinase (n-C16:1) (DAGK161), EC 2.7.1.107
   1,2-Diacyl-sn-glycerol (dihexadec-9-enoyl, n-C16:1) + ATP -> ADP + proton + 1,2-dihexadec-9-enoyl-sn-glycerol 3-phosphate  (cytosol)
   Genes: I131_11140

104. diacylglycerol kinase (n-C18:0) (DAGK180), EC 2.7.1.107
   1,2-Diacyl-sn-glycerol (dioctadecanoyl, n-C18:0) + ATP -> ADP + proton + 1,2-dioctadecanoyl-sn-glycerol 3-phosphate  (cytosol)
   Genes: I131_11140

105. diacylglycerol kinase (n-C18:1) (DAGK181), EC 2.7.1.107
   1,2-Diacyl-sn-glycerol (dioctadec-11-enoyl, n-C18:1) + ATP -> ADP + proton + 1,2-dioctadec-11-enoyl-sn-glycerol 3-phosphate  (cytosol)
   Genes: I131_11140

106. Glycerophosphodiester Phosphodiesterase (Glycerophosphocholine) (GPDDA1), EC 3.1.4.2, 3.1.4.46
   sn-Glycero-3-phosphocholine + Water -> Choline + Glycerol 3-phosphate + proton  (cytosol)
   Genes: I131_14660

107. Glycerophosphodiester phosphodiesterase (Glycerophosphoethanolamine) (GPDDA2), EC 3.1.4.46
   sn-Glycero-3-phosphoethanolamine + Water -> Ethanolamine + Glycerol 3-phosphate + proton  (cytosol)
   Genes: I131_14660

108. Glycerophosphodiester phosphodiesterase (Glycerophosphoglycerol) (GPDDA4), EC 3.1.4.46
   Glycerophosphoglycerol + Water -> Glycerol 3-phosphate + Glycerol + proton  (cytosol)
   Genes: I131_14660

109. anteisopentadecanoyl-Diacylglycerol kinase (IAPDGK), EC 2.7.1.107
   1,2-Dianteisopentadecanoyl-sn-glycerol + ATP -> ADP + proton + 1,2-dianteisopentadecanoyl-sn-glycerol 3-phosphate (12-methyl-tetradecanoyl, anteiso-C15)  (cytosol)
   Genes: I131_11140

110. isohexadecanoyl-Diacylglycerol kinase (IHXDGK), EC 2.7.1.107
   1,2-Diisohexadecanoyl-sn-glycerol + ATP -> ADP + proton + 1,2-diisohexadecanoyl-sn-glycerol 3-phosphate (14-methyl-pentadecanoyl, iso-C16)  (cytosol)
   Genes: I131_11140

111. isopentadecanoyl-Diacylglycerol kinase (IPDGK), EC 2.7.1.107
   1,2-Diisopentadecanoyl-sn-glycerol + ATP -> ADP + proton + 1,2-diisopentadecanoyl-sn-glycerol 3-phosphate (13-methyl-tetradecanoyl, iso-C15)  (cytosol)
   Genes: I131_11140

112. isotetradecanoyl-Diacylglycerol kinase (ITDGK), EC 2.7.1.107
   1,2-Diisotetradecanoyl-sn-glycerol + ATP -> ADP + proton + 1,2-diisotetradecanoyl-sn-glycerol 3-phosphate (12-methyl-tridecanoyl, iso-C14)  (cytosol)
   Genes: I131_11140